Propanoate Metabolism (SMP0458254)

Organism: Shigella flexneri 5 str. 8401
Category: Metabolite Pathway / Metabolic
Propagated by homology from SMP0000957

Description
Starting from L-threonine, this compound is deaminated through a threonine deaminase resulting in a hydrogen ion, a water molecule and a (2z)-2-aminobut-2-enoate. The latter compound then isomerizes to a 2-iminobutanoate, This compound then reacts spontaneously with hydrogen ion and a water molecule resulting in a ammonium and a 2-Ketobutyric acid. The latter compound interacts with CoA through a pyruvate formate-lyase / 2-ketobutyrate formate-lyase resulting in a formic acid and a propionyl-CoA. Propionyl-CoA can then be processed either into a 2-methylcitric acid or into a propanoyl phosphate. Propionyl-CoA interacts with oxalacetic acid and a water molecule through a 2-methylcitrate synthase resulting in a hydrogen ion, a CoA and a 2-Methylcitric acid.The latter compound is dehydrated through a 2-methylcitrate dehydratase resulting in a water molecule and cis-2-methylaconitate. The latter compound is then dehydrated by a bifunctional aconitate hydratase 2 and 2-methylisocitrate dehydratase resulting in a water molecule and methylisocitric acid. The latter compound is then processed by 2-methylisocitrate lyase resulting in a release of succinic acid and pyruvic acid. Succinic acid can then interact with a propionyl-CoA through a propionyl-CoA:succinate CoA transferase resulting in a propionic acid and a succinyl CoA. Succinyl-CoA is then isomerized through a methylmalonyl-CoA mutase resulting in a methylmalonyl-CoA. This compound is then decarboxylated through a methylmalonyl-CoA decarboxylase resulting in a release of Carbon dioxide and Propionyl-CoA. Propionyl-CoA interacts with a phosphate through a phosphate acetyltransferase / phosphate propionyltransferase resulting in a CoA and a propanoyl phosphate. Propionyl-CoA can react with a phosphate through a phosphate acetyltransferase / phosphate propionyltransferase resulting in a CoA and a propanoyl phosphate. The latter compound is then dephosphorylated through a ADP driven acetate kinase/propionate kinase protein complex resulting in an ATP and Propionic acid. Propionic acid can be processed by a reaction with CoA through a ATP-driven propionyl-CoA synthetase resulting in a pyrophosphate, an AMP and a propionyl-CoA.